2013777.0 (lanl/friendlyNets): Sulfur metabolism
Organism: Firmicutes bacterium HGW-Firmicutes-16
3 reactions and 3 genes.
The model file names no subsystems; reactions are grouped by the subsystem or pathway that their identifiers have in BiGG, VMH, KEGG or MetaCyc, so a group may be only a fragment of its pathway.

- 3-phosphoadenylylsulfate + trdrd → Adenosine 3-5-bisphosphate + H+ + Sulfite + trdox in the cytosol. adenosine 3',5'-bisphosphate,sulfite:oxidized-thioredoxin oxidoreductase (3'-phosphoadenosine-5'-phosphosulfate -forming) (EC 1.8.4.8), encoded by PKM72748.1 or PKM72118.1 or PKM73360.1.
- 2 Cytochrome c3+ + H2S → S + H+ + 2 Cytochrome c2+ in the cytosol. hydrogen-sulfide:flavocytochrome c oxidoreductase (EC 1.8.2.3), no gene assigned.
- 5 H2O + 8 Cytochrome c3+ + H2S2O3 → 2 Sulfate + 11 H+ + 8 Cytochrome c2+ in the cytosol. rxn40040_c0, no gene assigned.